One subsystem of Glycine_max_SEED_model (dengxiao01/model_contorl), a genome-scale metabolic model of Glycine max: 3 reactions and 15 genes.
The model file names no subsystems; reactions are grouped by the subsystem or pathway that their identifiers have in BiGG, VMH, KEGG or MetaCyc, so a group may be only a fragment of its pathway.

reaction | equation | compartment | EC | gene rule | PMID
fatty-acid--CoA ligase (decanoate), peroxisomal | ATP + CoA + Decanoate => PPi + AMP + H+ + Decanoyl-CoA | stroma_0 | 6.2.1.3 | Glyma.19G218300.1 or Glyma.12G047400.1 or Glyma.11G122500.1 or Glyma.14G149700.1 or Glyma.20G007900.1 or Glyma.03G221400.1 or Glyma.20G143900.1 or Glyma.01G225200.1 or Glyma.10G249700.1 or Glyma.20G060300.1 or Glyma.13G079900.1 or Glyma.05G216600.1 or Glyma.06G112900.1 or Glyma.07G161900.1 or Glyma.11G017900.1 | -
fatty-acid--CoA ligase (decanoate), peroxisomal | ATP + CoA + Decanoate => PPi + AMP + H+ + Decanoyl-CoA | endoplasmic_Reticulum_0 | 6.2.1.3 | Glyma.19G218300.1 or Glyma.12G047400.1 or Glyma.11G122500.1 or Glyma.14G149700.1 or Glyma.20G007900.1 or Glyma.03G221400.1 or Glyma.20G143900.1 or Glyma.01G225200.1 or Glyma.10G249700.1 or Glyma.20G060300.1 or Glyma.13G079900.1 or Glyma.05G216600.1 or Glyma.06G112900.1 or Glyma.07G161900.1 or Glyma.11G017900.1 | -
fatty-acid--CoA ligase (decanoate), peroxisomal | ATP + CoA + Decanoate => PPi + AMP + H+ + Decanoyl-CoA | peroxisome_0 | 6.2.1.3 | Glyma.19G218300.1 or Glyma.12G047400.1 or Glyma.11G122500.1 or Glyma.14G149700.1 or Glyma.20G007900.1 or Glyma.03G221400.1 or Glyma.20G143900.1 or Glyma.01G225200.1 or Glyma.10G249700.1 or Glyma.20G060300.1 or Glyma.13G079900.1 or Glyma.05G216600.1 or Glyma.06G112900.1 or Glyma.07G161900.1 or Glyma.11G017900.1 | -

Genes: Glyma.19G218300.1, Glyma.12G047400.1, Glyma.11G122500.1, Glyma.14G149700.1, Glyma.20G007900.1, Glyma.03G221400.1, Glyma.20G143900.1, Glyma.01G225200.1, Glyma.10G249700.1, Glyma.20G060300.1, Glyma.13G079900.1, Glyma.05G216600.1, Glyma.06G112900.1, Glyma.07G161900.1, Glyma.11G017900.1

Subsystem: fatty acid salvage